AGORA2 Moraxella catarrhalis 101P30B1: Nucleotide interconversion
Organism: Moraxella catarrhalis 101P30B1
58 reactions and 38 genes.
Reactions are grouped by the subsystem they have in other AGORA2 strains.

1. Adenylate Kinase, EC 2.7.4.3
   AMP + ATP <-> 2 ADP  (cytoplasm)
   Genes: 857572.3.1288_17.peg

2. adenylate kinase (Inorganic triphosphate), EC 2.7.4.3
   AMP + triphosphate(5-) <-> ADP + Diphosphate  (cytoplasm)
   Genes: E9Y_RS05645 or WP_036336114.1

3. Adentylate Kinase (GTP), EC 2.7.4.10, 2.7.4.4
   AMP + GTP <-> ADP + GDP  (cytoplasm)
   Genes: 857572.3.1288_17.peg

4. ADPribose Diphosphatase, EC 3.6.1.13
   ADPribose + Water -> AMP + 2 proton + alpha-D-Ribose 5-phosphate  (cytoplasm)
   Genes: E9Y_RS04005

5. Adenylosuccinate Synthase, EC 6.3.4.4
   L-aspartate + GTP + IMP -> N6-(1,2-Dicarboxyethyl)-AMP + GDP + 2 proton + hydrogenphosphate  (cytoplasm)
   Genes: 857572.3.562.peg

6. Ap4A hydrolase, EC 3.6.1.41
   P(1),P(4)-bis(5-adenosyl) tetraphosphate(4-) + Water -> 2 ADP + 2 proton  (cytoplasm)
   Genes: E9Y_RS07755

7. 3, 5-Bisphosphate Nucleotidase, EC 3.1.3.7, 3.1.3.97
   Water + adenosine 3,5-bismonophosphate(4-) -> AMP + hydrogenphosphate  (cytoplasm)

8. 3,5-Cyclic-nucleotide 5-nucleotidohydrolase
   3,5-Cyclic nucleotide + Water <-> Nucleoside 5-phosphate  (cytoplasm)
   Genes: E9Y_RS02250

9. Cytidylate Kinase (CMP), EC 2.7.4.14, 2.7.4.25
   ATP + CMP <-> ADP + CDP  (cytoplasm)
   Genes: E9Y_RS08480 or WP_003658292.1

10. adenylate kinase (CTP)
   AMP + CTP <-> ADP + CDP  (cytoplasm)
   Genes: 857572.3.1288_17.peg

11. Nucleoside-Diphosphate Kinase (ATP:CDP), EC 2.7.4.6
   ATP + CDP <-> ADP + CTP  (cytoplasm)
   Genes: E9Y_RS08655 or ndk [WP_003658352.1]

12. dCTP deaminase, EC 3.5.4.13
   CTP + Water + proton -> Ammonium + UTP  (cytoplasm)
   Genes: dcd [WP_003657468.1] or E9Y_RS05730

13. CTP Synthase (NH3), EC 6.3.4.2
   ATP + Ammonium + UTP -> ADP + CTP + 2 proton + hydrogenphosphate  (cytoplasm)
   Genes: E9Y_RS06050 or WP_003657551.1 or E9Y_RS06100

14. Nucleoside-Diphosphate Kinase (ATP:UDP), EC 2.7.4.6
   ATP + UDP <-> ADP + UTP  (cytoplasm)
   Genes: 857572.3.1960_16.peg

15. Uridine triphosphate:AMP phosphotransferase, EC 2.7.4.10
   AMP + UTP <-> ADP + UDP  (cytoplasm)
   Genes: 857572.3.1288_17.peg

16. Ribonucleoside-Diphosphate Reductase (CDP), EC 1.17.4.1
   CDP + Reduced thioredoxin -> dCDP + Water + Oxidized thioredoxin  (cytoplasm)
   Genes: E9Y_RS08325 or E9Y_RS08580

17. adenylate kinase (dCTP)
   AMP + dCTP <-> ADP + dCDP  (cytoplasm)
   Genes: 857572.3.1288_17.peg

18. Cytidylate Kinase (dCMP), EC 2.7.4.13, 2.7.4.14, 2.7.4.25
   ATP + dCMP <-> ADP + dCDP  (cytoplasm)
   Genes: E9Y_RS08480 or WP_003658292.1

19. Nucleoside-Diphosphate Kinase (ATP:dCDP), EC 2.7.4.6
   ATP + dCDP <-> ADP + dCTP  (cytoplasm)
   Genes: E9Y_RS08655 or ndk [WP_003658352.1]

20. dCTP deaminase, EC 3.5.4.13
   dCTP + Water + proton -> dUTP + Ammonium  (cytoplasm)
   Genes: E9Y_RS05730 or dcd [WP_003657468.1]

21. adenylate kinase (dUTP)
   AMP + dUTP <-> ADP + dUDP  (cytoplasm)
   Genes: 857572.3.1288_17.peg

22. Nucleoside-Diphosphate Kinase (ATP:dUDP), EC 2.7.4.6
   ATP + dUDP <-> ADP + dUTP  (cytoplasm)
   Genes: E9Y_RS08655 or ndk [WP_003658352.1]

23. ATP:dUMP Phosphotransferase, EC 3.2.1.18
   ATP + dUMP <-> ADP + dUDP  (cytoplasm)
   Genes: WP_003657845.1 or E9Y_RS07385 or tmk [WP_003656256.1]

24. Deoxyguanylate Kinase (dGMP:ATP), EC 2.7.4.12, 2.7.4.13, 2.7.4.8
   ATP + dGMP <-> ADP + dGDP  (cytoplasm)
   Genes: WP_003657845.1 or E9Y_RS07385 or WP_003657282.1 or E9Y_RS07385 or WP_003657845.1

25. adenylate kinase (dGTP)
   AMP + dGTP <-> ADP + dGDP  (cytoplasm)
   Genes: 857572.3.1288_17.peg

26. Nucleoside-Diphosphate Kinase (ATP:dGDP), EC 2.7.4.6
   ATP + dGDP <-> ADP + dGTP  (cytoplasm)
   Genes: E9Y_RS08655 or ndk [WP_003658352.1]

27. IMP Dehydrogenase, EC 1.1.1.205
   Water + IMP + Nicotinamide adenine dinucleotide -> proton + Nicotinamide adenine dinucleotide - reduced + Xanthosine 5-phosphate  (cytoplasm)
   Genes: 857572.3.747_19.peg

28. GMP Synthase, EC 6.3.5.2
   ATP + L-glutamine + Water + Xanthosine 5-phosphate -> AMP + L-glutamate + GMP + 2 proton + Diphosphate  (cytoplasm)
   Genes: 857572.3.402_17.peg

29. Guanylate Kinase (GMP:ATP), EC 2.7.4.8
   ATP + GMP <-> ADP + GDP  (cytoplasm)
   Genes: E9Y_RS07385 or WP_003657845.1 or WP_003657845.1 or E9Y_RS07385

30. guanylate kinase (GMPdATP), EC 2.7.4.8
   dATP + GMP <-> dADP + GDP  (cytoplasm)
   Genes: WP_003657845.1 or E9Y_RS07385

31. adenylate kinase (dATP)
   AMP + dATP <-> ADP + dADP  (cytoplasm)
   Genes: 857572.3.1288_17.peg

32. Nucleoside-Diphosphate Kinase (ATP:dADP), EC 2.7.4.6
   ATP + dADP <-> ADP + dATP  (cytoplasm)
   Genes: E9Y_RS08655 or ndk [WP_003658352.1]

33. ATP:AMP Phosphotransferase Ec:2.7.4.11
   ATP + dAMP(2-) <-> ADP + dADP  (cytoplasm)
   Genes: WP_036336114.1 or E9Y_RS05645

34. 5-Nucleotidase (GMP), EC 3.1.3.5
   GMP + Water -> Guanosine + hydrogenphosphate  (cytoplasm)
   Genes: DQN50_RS01505 [WP_003657791.1] or E9Y_RS07220

35. Guanosine Aminohydrolase, EC 3.5.4.15
   Guanosine + Water + proton <-> Ammonium + xanthosine  (cytoplasm)
   Genes: E9Y_RS02680

36. 5-Nucleotidase (XMP), EC 3.1.3.5
   Water + Xanthosine 5-phosphate -> hydrogenphosphate + xanthosine  (cytoplasm)
   Genes: E9Y_RS07220 or DQN50_RS01505 [WP_003657791.1]

37. Inosine hydrolase, EC 3.2.2.8
   Water + Inosine -> Hypoxanthine + D-ribose  (cytoplasm)
   Genes: WP_003656860.1

38. Nucleoside-Diphosphate Kinase (ATP:GDP), EC 2.7.4.6
   ATP + GDP <-> ADP + GTP  (cytoplasm)
   Genes: E9Y_RS08655 or ndk [WP_003658352.1]

39. Nucleoside-Diphosphate Kinase (ATP:DIDP), EC 2.7.4.6
   ATP + dIDP <-> ADP + dITP(4-)  (cytoplasm)
   Genes: ndk [WP_003658352.1]

40. ATP:nucleoside-phosphate phosphotransferase
   ATP + Nucleoside phosphate <-> ADP + Nucleoside diphosphate  (cytoplasm)
   Genes: WP_003657845.1 or E9Y_RS07385

41. 5-Nucleotidase (dAMP), EC 3.1.3.5, 3.1.3.89
   dAMP(2-) + Water -> 2-deoxyadenosine + hydrogenphosphate  (cytoplasm)
   Genes: E9Y_RS07220 or DQN50_RS01505 [WP_003657791.1]

42. 5-Nucleotidase (AMP), EC 3.1.3.5
   AMP + Water -> Adenosine + hydrogenphosphate  (cytoplasm)
   Genes: E9Y_RS07220 or DQN50_RS01505 [WP_003657791.1]

43. Adenosine Kinase, EC 2.7.1.20, 2.7.1.74
   Adenosine + ATP -> ADP + AMP + proton  (cytoplasm)
   Genes: WP_003657074.1 or E9Y_RS02775 or WP_003661086.1

44. 5-Nucleotidase (dGMP), EC 3.1.3.5, 3.1.3.89
   dGMP + Water -> Deoxyguanosine + hydrogenphosphate  (cytoplasm)
   Genes: DQN50_RS01505 [WP_003657791.1] or E9Y_RS07220

45. 3, 5-Cyclic-Nucleotide Phosphodiesterase, EC 3.1.4.17, 3.1.4.53
   3,5-cyclic AMP(1-) + Water -> AMP + proton  (cytoplasm)
   Genes: E9Y_RS02250

46. 3, 5-Cyclic-Nucleotide Phosphodiesterase, EC 3.1.4.17, 3.1.4.35
   3,5-cyclic GMP(1-) + Water -> GMP + proton  (cytoplasm)
   Genes: E9Y_RS02250

47. guanosine-3,5-bis(diphosphate) 3-diphosphatase, EC 3.1.7.2
   Water + Guanosine 3,5-bis(diphosphate) -> GDP + Diphosphate  (cytoplasm)
   Genes: WP_003657842.1 or E9Y_RS07375

48. Ribonucleoside-Diphosphate Reductase (ADP), EC 1.17.4.1
   ADP + Reduced thioredoxin -> dADP + Water + Oxidized thioredoxin  (cytoplasm)
   Genes: E9Y_RS08325 or E9Y_RS08580

49. Ribonucleoside-Diphosphate Reductase (GDP), EC 1.17.4.1
   GDP + Reduced thioredoxin -> dGDP + Water + Oxidized thioredoxin  (cytoplasm)
   Genes: E9Y_RS08325 or E9Y_RS08580

50. Ribonucleoside-Diphosphate Reductase (UDP), EC 1.17.4.1
   Reduced thioredoxin + UDP -> dUDP + Water + Oxidized thioredoxin  (cytoplasm)
   Genes: E9Y_RS08325 or E9Y_RS08580

51. Sulfate Adenylyltransferase, EC 2.7.7.4
   ATP + proton + sulfate -> 5-adenylyl sulfate(2-) + Diphosphate  (cytoplasm)
   Genes: 857572.3.654_9.peg or 857572.3.655_10.peg

52. Thymidylate Synthase, EC 2.1.1.45
   dUMP + 5,10-Methylenetetrahydrofolate -> 7,8-Dihydrofolate + dTMP  (cytoplasm)
   Genes: 857572.3.1568_20.peg

53. DTMP Kinase, EC 2.7.4.12, 2.7.4.13, 2.7.4.9
   ATP + dTMP -> ADP + dTDP  (cytoplasm)
   Genes: E9Y_RS00040 or WP_003657282.1 or tmk [WP_003656256.1]

54. adenylate kinase (dTTP)
   AMP + dTTP <-> ADP + dTDP  (cytoplasm)
   Genes: 857572.3.1288_17.peg

55. Nucleoside-Diphosphate Kinase (ATP:dTDP), EC 2.7.4.6
   ATP + dTDP <-> ADP + dTTP  (cytoplasm)
   Genes: E9Y_RS08655 or ndk [WP_003658352.1]

56. UMP Kinase, EC 2.7.4.14, 2.7.4.22, 2.7.4.4
   ATP + UMP <-> ADP + UDP  (cytoplasm)
   Genes: WP_036336114.1 or E9Y_RS05645 or WP_003657845.1 or E9Y_RS07385

57. ITPcytidine 5-phosphotransferase, EC 2.7.4.14
   Cytidine + ITP(3-) -> CMP + proton + IDP(3-)  (cytoplasm)
   Genes: WP_003658292.1 or E9Y_RS08480

58. Nucleoside-Diphosphate Kinase (ATP:IDP), EC 2.7.4.6
   ATP + IDP(3-) <-> ADP + ITP(3-)  (cytoplasm)
   Genes: E9Y_RS08655 or ndk [WP_003658352.1]

Genes: 857572.3.1288_17.peg, E9Y_RS05645, WP_036336114.1, WP_003657074.1, E9Y_RS02775, WP_003661086.1, E9Y_RS04005, 857572.3.562.peg, E9Y_RS07755, E9Y_RS02250, E9Y_RS06050, WP_003657551.1, E9Y_RS06100, WP_003658292.1, E9Y_RS08480, E9Y_RS05730, dcd, WP_003657845.1, E9Y_RS07385, WP_003657282.1, E9Y_RS00040, tmk, 857572.3.402_17.peg, 857572.3.747_19.peg, WP_003656860.1, E9Y_RS08655, ndk, 857572.3.1960_16.peg, E9Y_RS07220, DQN50_RS01505, WP_003657842.1, E9Y_RS07375, E9Y_RS08325, E9Y_RS08580, 857572.3.654_9.peg, 857572.3.655_10.peg, 857572.3.1568_20.peg, E9Y_RS02680